Citrate cycle (TCA cycle) in Fretibacterium fastidiosum
Subsystem of 651822.3 (emmamglass/ProbioticsAndWomensHealth), a genome-scale metabolic model of Fretibacterium fastidiosum. It holds 4 reactions and 7 genes.
The model file names no subsystems; reactions are grouped by the subsystem or pathway that their identifiers have in BiGG, VMH, KEGG or MetaCyc, so a group may be only a fragment of its pathway.
Identifiers like sbr:SY1_19240 are KEGG genes, often of other species, which seem to stand in for this genome's matching genes.

- L-Malate <-> Fumarate + H2O in the cytosol. Fumarate Hydratase (EC 4.2.1.2), encoded by sbr:SY1_19240 or ccv:CCV52592_0433 or sbr:SY1_19230.
- Q + Succinate <-> QH2 + Fumarate in the cytosol. Complex_II (EC 1.3.5.1), encoded by bbm:BN115_1558 or tped:TPE_2237 or amt:Amet_3863.
- Citrate <-> H2O + cis-Aconitate in the cytosol. Aconitate Hydratase (EC 4.2.1.3, 4.2.1.4), encoded by sbr:SY1_02700.
- cis-Aconitate + H2O <-> Isocitrate in the cytosol. Aconitate Hydratase, Cytoplasmic, Putative / Citrate Hydro-Lyase/Aconitase, Putative (EC 4.2.1.3), encoded by sbr:SY1_02700.

Genes: sbr:SY1_19240, ccv:CCV52592_0433, sbr:SY1_19230, bbm:BN115_1558, tped:TPE_2237, amt:Amet_3863, sbr:SY1_02700